Lactobacillus helveticus H9 (Tjmoutinho/Lactobacillus): Fatty acid biosynthesis
Organism: Lactobacillus helveticus H9
18 reactions and 4 genes.
The model file names no subsystems; reactions are grouped by the subsystem or pathway that their identifiers have in BiGG, VMH, KEGG or MetaCyc, so a group may be only a fragment of its pathway.

reaction | equation | compartment | EC | gene rule | PMID
rxn05324_c: Dodecanoyl-[acyl-carrier protein]:malonyl-CoA C-acyltransferase(decarboxylating, oxoacyl- and enoyl-reducing) | NADH + 2 H+ + (2E)-Dodecenoyl-[acp] -> NAD + Dodecanoyl-ACP | cytosol | 1.3.1.9, 2.3.1.86 | 767456_._3_._peg_._1928 | -
rxn05345_c: dodecanoyl-[acyl-carrier-protein]:malonyl-[acyl-carrier-protein] C-acyltransferase (decarboxylating) | Dodecanoyl-ACP + Malonyl-acyl-carrierprotein- -> CO2 + 3-oxotetradecanoyl-acp + ACP | cytosol | 2.3.1.179, 2.3.1.180, 2.3.1.41 | 767456_._3_._peg_._1934 and 767456_._3_._peg_._1938 | -
rxn05458_c: [Acyl-carrier-protein] acetyltransferase | CoA + H+ + hexadecanoyl-acp <-> Palmitoyl-CoA + ACP | cytosol | - | 767456_._3_._peg_._1936 | -
rxn05465_c: Malonyl-CoA:[acyl-carrier-protein] S-malonyltransferase | H+ + Malonyl-CoA + ACP <-> CoA + Malonyl-acyl-carrierprotein- | cytosol | 2.3.1.39, 2.3.1.85, 2.3.1.86 | 767456_._3_._peg_._1936 | -
rxn05346_c: butyryl-[acyl-carrier protein]:malonyl-[acyl-carrier-protein] C-acyltransferase (decarboxylating) | Butyryl-ACP + Malonyl-acyl-carrierprotein- -> CO2 + 3-Oxohexanoyl-[acp] + ACP | cytosol | 2.3.1.179, 2.3.1.180, 2.3.1.41 | 767456_._3_._peg_._1934 and 767456_._3_._peg_._1938 | -
rxn05349_c: acetyl-CoA:[acyl-carrier-protein] S-acetyltransferase | Acetyl-CoA + ACP <-> CoA + Acetyl-ACP | cytosol | 2.3.1.179, 2.3.1.180, 2.3.1.38 | 767456_._3_._peg_._1934 and 767456_._3_._peg_._1938 | -
rxn05347_c: Acyl-[acyl-carrier-protein]:malonyl-[acyl-carrier-protein] C-acyltransferase (decarboxylating) | Malonyl-acyl-carrierprotein- + Acetyl-ACP -> CO2 + Acetoacetyl-ACP + ACP | cytosol | 2.3.1.179, 2.3.1.180, 2.3.1.41 | 767456_._3_._peg_._1934 and 767456_._3_._peg_._1938 | -
rxn05350_c: hexanoyl-[acyl-carrier protein]:malonyl-[acyl-carrier-protein] C-acyltransferase (decarboxylating) | H+ + Hexanoyl-ACP + Malonyl-acyl-carrierprotein- -> CO2 + 3-oxooctanoyl-acp + ACP | cytosol | 2.3.1.179, 2.3.1.180, 2.3.1.41 | 767456_._3_._peg_._1934 and 767456_._3_._peg_._1938 | -
rxn05348_c: Decanoyl-[acyl-carrier protein]:malonyl-[acyl-carrier-protein] C-acyltransferase (decarboxylating) | Decanoyl-ACP + Malonyl-acyl-carrierprotein- -> CO2 + 3-oxododecanoyl-acp + ACP | cytosol | 2.3.1.179, 2.3.1.180, 2.3.1.41 | 767456_._3_._peg_._1934 and 767456_._3_._peg_._1938 | -
rxn05344_c: Tetradecanoyl-[acyl-carrier protein]:malonyl-[acyl-carrier-protein] C-acyltransferase (decarboxylating) | Myristoyl-ACP + Malonyl-acyl-carrierprotein- -> CO2 + 3-oxohexadecanoyl-acp + ACP | cytosol | 2.3.1.179, 2.3.1.180, 2.3.1.41 | 767456_._3_._peg_._1934 and 767456_._3_._peg_._1938 | -
rxn05343_c: Octanoyl-[acyl-carrier protein]:malonyl-[acyl-carrier-protein] C-acyltransferase (decarboxylating) | Octanoyl-ACP + Malonyl-acyl-carrierprotein- -> CO2 + 3-oxodecanoyl-acp + ACP | cytosol | 2.3.1.179, 2.3.1.180, 2.3.1.41 | 767456_._3_._peg_._1934 and 767456_._3_._peg_._1938 | -
rxn05327_c: Decanoyl-[acyl-carrier protein]:malonyl-CoA C-acyltransferase(decarboxylating, oxoacyl- and enoyl-reducing) | NADH + 2 H+ + (2E)-Decenoyl-[acp] -> NAD + Decanoyl-ACP | cytosol | 1.3.1.9, 2.3.1.86 | 767456_._3_._peg_._1928 | -
rxn05322_c: Butyryl-[acyl-carrier protein]:malonyl-CoA C-acyltransferase(decarboxylating, oxoacyl- and enoyl-reducing) | NADH + 2 H+ + But-2-enoyl-[acyl-carrier protein] -> NAD + Butyryl-ACP | cytosol | 1.3.1.9, 2.3.1.86 | 767456_._3_._peg_._1928 | -
rxn07579_c: rxn07579 | NADH + H+ + (2E)-Octadecenoyl-[acp] <-> NAD + Stearoyl-[acyl-carrier protein] | cytosol | 1.3.1.-, 1.3.1.9 | 767456_._3_._peg_._1928 | -
rxn05325_c: Octanoyl-[acyl-carrier protein]:malonyl-CoA C-acyltransferase(decarboxylating, oxoacyl- and enoyl-reducing) | NADH + H+ + (2E)-Octenoyl-[acp] -> NAD + Octanoyl-ACP | cytosol | 1.3.1.9, 2.3.1.86 | 767456_._3_._peg_._1928 | -
rxn05328_c: Hexadecanoyl-[acyl-carrier protein]:malonyl-CoA C-acyltransferase(decarboxylating, oxoacyl- and enoyl-reducing) | NADH + H+ + (2E)-Hexadecenoyl-[acp] -> NAD + hexadecanoyl-acp | cytosol | 1.3.1.9, 2.3.1.86 | 767456_._3_._peg_._1928 | -
rxn05323_c: Tetradecanoyl-[acyl-carrier protein]:malonyl-CoA C-acyltransferase(decarboxylating, oxoacyl- and enoyl-reducing) | NADH + 2 H+ + (2E)-Tetradecenoyl-[acp] -> NAD + Myristoyl-ACP | cytosol | 1.3.1.9, 2.3.1.86 | 767456_._3_._peg_._1928 | -
rxn05326_c: Hexanoyl-[acyl-carrier protein]:malonyl-CoA C-acyltransferase(decarboxylating, oxoacyl- and enoyl-reducing) | NADH + H+ + (2E)-Hexenoyl-[acp] -> NAD + Hexanoyl-ACP | cytosol | 1.3.1.9, 2.3.1.86 | 767456_._3_._peg_._1928 | -

Genes: 767456_._3_._peg_._1934, 767456_._3_._peg_._1938, 767456_._3_._peg_._1928, 767456_._3_._peg_._1936